# Cardiolipin Biosynthesis CL(i-12:0/a-21:0/i-24:0/a-17:0)[rac] (PW376079)

Organism: Homo sapiens
Category: Metabolic

## Description
Cardiolipin (CL) is an important component of the inner mitochondrial membrane where it constitutes about 20% of the total lipid composition. It is essential for the optimal function of numerous enzymes that are involved in mitochondrial energy metabolism (Wikipedia). Cardiolipin biosynthesis occurs mainly in the mitochondria, but there also exists an alternative synthesis route for CDP-diacylglycerol that takes place in the endoplasmic reticulum. This second route may supplement this pathway. All membrane-localized enzymes are coloured dark green in the image. First, dihydroxyacetone phosphate (or glycerone phosphate) from glycolysis is used by the cytosolic enzyme glycerol-3-phosphate dehydrogenase [NAD(+)] to synthesize sn-glycerol 3-phosphate. Second, the mitochondrial outer membrane enzyme glycerol-3-phosphate acyltransferase esterifies an acyl-group to the sn-1 position of sn-glycerol 3-phosphate to form 1-acyl-sn-glycerol 3-phosphate (lysophosphatidic acid or LPA). Third, the enzyme 1-acyl-sn-glycerol-3-phosphate acyltransferase converts LPA into phosphatidic acid (PA or 1,2-diacyl-sn-glycerol 3-phosphate) by esterifying an acyl-group to the sn-2 position of the glycerol backbone. PA is then transferred to the inner mitochondrial membrane to continue cardiolipin synthesis. Fourth, magnesium-dependent phosphatidate cytidylyltransferase catalyzes the conversion of PA into CDP-diacylglycerol. Fifth, CDP-diacylglycerol--glycerol-3-phosphate 3-phosphatidyltransferase synthesizes phosphatidylglycerophosphate (PGP). Sixth, phosphatidylglycerophosphatase and protein-tyrosine phosphatase dephosphorylates PGP to form phosphatidylglycerol (PG). Last, cardiolipin synthase catalyzes the synthesis of cardiolipin by transferring a phosphatidyl group from a second CDP-diacylglycerol to PG. It requires a divalent metal cation cofactor.

## Reactions among these elements
1. Dihydroxyacetone phosphate + NADH => Glycerol 3-phosphate + NAD; catalyst: Glycerol-3-phosphate dehydrogenase [NAD(+)], cytoplasmic (GPD1)
2. Isododecanoyl-CoA + Glycerol 3-phosphate => Coenzyme A + LysoPA(i-12:0/0:0); catalyst: Glycerol-3-phosphate acyltransferase (GPAM)
3. LysoPA(i-12:0/0:0) + Anteisoheneicosanoyl-CoA => PA(i-12:0/a-21:0) + Coenzyme A; catalyst: 1-Acyl-sn-glycerol-3-phosphate acyltransferase epsilon (AGPAT5)
4. Cytidine triphosphate + PA(i-12:0/a-21:0) => Pyrophosphate + CDP-DG(i-12:0/a-21:0); catalyst: Phosphatidate cytidylyltransferase 2 (CDS2)
5. CDP-DG(i-12:0/a-21:0) + Glycerol 3-phosphate => PGP(i-12:0/a-21:0) + Cytidine monophosphate; catalyst: CDP-diacylglycerol--glycerol-3-phosphate 3-phosphatidyltransferase, mitochondrial (PGS1)

## Proteins
Glycerol-3-phosphate dehydrogenase [NAD(+)], cytoplasmic (GPD1, P21695); 1-Acyl-sn-glycerol-3-phosphate acyltransferase epsilon (AGPAT5, Q9NUQ2); Phosphatidate cytidylyltransferase 2 (CDS2, O95674); CDP-diacylglycerol--glycerol-3-phosphate 3-phosphatidyltransferase, mitochondrial (PGS1, Q32NB8); Phosphatidylglycerophosphatase and protein-tyrosine phosphatase 1 (PTPMT1, Q8WUK0); Cardiolipin synthase (CRLS1, Q9UJA2); Glycerol-3-phosphate acyltransferase

## Genes in the diagram
GPAM

## Metabolites
Anteisoheneicosanoyl-CoA; CDP-DG(i-12:0/a-21:0); CDP-DG(i-24:0/a-17:0); Coenzyme A; Cytidine monophosphate; Cytidine triphosphate; Dihydroxyacetone phosphate; Glycerol 3-phosphate; Hydrogen Ion; Isododecanoyl-CoA; LysoPA(i-12:0/0:0); NAD; NADH; PA(i-12:0/a-21:0); PG(16:0/16:0); PGP(i-12:0/a-21:0); Phosphate; Pyrophosphate; Water

## References
PMID 16678169, PMID 21173190, PMID 22409430, PMID 18238778